One subsystem of Path2Models BMID000000140713, a genome-scale metabolic model of Desulfovibrio desulfuricans (strain ATCC 27774 / DSM 6949): 7 reactions and 11 genes.
The model assigns no subsystems; reactions are grouped by the KEGG pathway of their KEGG reaction, so a group may be only a fragment of its pathway. Arrows are two-way because the pipeline did not curate directions.

- H2O + L-glutamine zwitterion ⇌ NH4(+) + L-glutamate in the intracellular. L-Glutamine amidohydrolase (EC 1.4.1.13, 1.4.7.1, 3.5.1.2, 3.5.1.38, 4.3.3.6, 6.3.5.4, 6.3.5.5), encoded by Ddes_0048 or Ddes_1149 or Ddes_1593.
- H2O + NADP(+) + L-glutamate ⇌ H(+) + NH4(+) + 2-oxoglutarate + NADPH in the intracellular. L-Glutamate:NADP+ oxidoreductase (deaminating) (EC 1.4.1.13, 1.4.1.2, 1.4.1.3, 1.4.1.4), encoded by Ddes_1152 or Ddes_1156 or Ddes_1984 or Ddes_2089 or Ddes_2245.
- H2O + NAD(+) + L-glutamate ⇌ H(+) + NADH(2-) + NH4(+) + 2-oxoglutarate in the intracellular. L-glutamate:NAD+ oxidoreductase (deaminating) (EC 1.4.1.2, 1.4.1.3, 1.4.1.4), encoded by Ddes_1152 or Ddes_1156 or Ddes_1984 or Ddes_2089 or Ddes_2245.
- NH4(+) + D-glutamate ⇌ D-glutamine + H2O in the intracellular. D-Glutamine amidohydrolase (EC 3.5.1.2, 3.5.1.35, 3.5.1.38), encoded by Ddes_0048.
- L-glutamate ⇌ D-glutamate in the intracellular. glutamate racemase (EC 5.1.1.3), encoded by Ddes_0088.
- H(+) + ADP + phosphate + UDP-N-acetylmuramoyl-L-alanyl-D-glutamate(4-) ⇌ UDP-N-acetylmuramoyl-L-alaninate(3-) + ATP + D-glutamate in the intracellular. UDP-N-acetylmuramoyl-L-alanine:D-glutamate ligase(ADP-forming) (EC 6.3.2.9), encoded by Ddes_1111.
- H(+) + UDP-N-acetylmuramoyl-L-alaninate(3-) + ADP + phosphate ⇌ ATP + L-alanine zwitterion + UDP-N-acetyl-alpha-D-muramate in the intracellular. UDP-N-acetylmuramate:L-alanine ligase (ADP-forming) (EC 6.3.2.8), encoded by Ddes_1114.

Genes: Ddes_1152, Ddes_1156, Ddes_1984, Ddes_2089, Ddes_2245, Ddes_0048, Ddes_1149, Ddes_1593, Ddes_1114, Ddes_1111, Ddes_0088

Subsystem: D-Glutamine and D-glutamate metabolism